Folate metabolism in Propionibacterium sp 409 HC1
Subsystem of AGORA2 Propionibacterium sp 409 HC1, a genome-scale metabolic model of Propionibacterium sp 409 HC1, version 2.01. It holds 21 reactions and 13 genes.
Reactions are grouped by the subsystem they have in other AGORA2 strains.

- chorismate + L-glutamine → 4-amino-4-deoxychorismate + L-glutamate in the cytoplasm. 4-amino-4-deoxychorismate synthase (EC 2.6.1.85), encoded by HMPREF9947_RS09155 or HMPREF9947_RS09155.
- 4-amino-4-deoxychorismate → 4-Aminobenzoate + H+ + Pyruvate in the cytoplasm. 4-aminobenzoate synthase (EC 4.1.3.38), encoded by HMPREF9947_RS10510.
- 2-Amino-4-hydroxy-6-hydroxymethyl-7,8-dihydropteridine + 4-Aminobenzoate → Dihydropteroate + H2O in the cytoplasm. dihydropteroate synthase (EC 2.5.1.15), encoded by HMPREF9947_RS10215.
- ATP + Dihydropteroate + L-glutamate → ADP + 7,8-Dihydrofolate + H+ + phosphate in the cytoplasm. dihydrofolate synthase (EC 6.3.2.12), encoded by HMPREF9947_RS02890 and HMPREF9947_RS02890.
- 7,8-Dihydrofolate + NADP+ ⇌ Folate + NADPH in the cytoplasm. dihydrofolate reductase (EC 1.5.1.3), encoded by HMPREF9947_RS03290.
- 7,8-Dihydrofolate + H+ + NADPH ⇌ NADP+ + 5,6,7,8-Tetrahydrofolate in the cytoplasm. Dihydrofolate Reductase (EC 1.5.1.3), encoded by HMPREF9947_RS03290.
- ATP + L-glutamate + 5,6,7,8-Tetrahydrofolate → ADP + H+ + phosphate + Tetrahydrofolyl-[Glu](2) in the cytoplasm. TetrahydrofolateL-glutamate gamma-ligase (ADP-forming) (EC 6.3.2.17), encoded by HMPREF9947_RS02890 and HMPREF9947_RS02890.
- ATP + Formate + 5,6,7,8-Tetrahydrofolate → 10-Formyltetrahydrofolate + ADP + phosphate in the cytoplasm. Formate-Tetrahydrofolate Ligase (EC 6.3.2.17), encoded by HMPREF9947_RS00695.
- 10-Formyltetrahydrofolate + ATP + 4 L-glutamate → 10-formyltetrahydrofolate-[Glu](5) + ADP + 3 H2O + H+ + phosphate in the cytoplasm. Folylpolyglutamate Synthetase (10Fthf) (EC 6.3.2.17), encoded by HMPREF9947_RS02890 and HMPREF9947_RS02890.
- 10-Formyltetrahydrofolate + H2O → Formate + H+ + 5,6,7,8-Tetrahydrofolate in the cytoplasm. formyltetrahydrofolate deformylase (EC 3.5.1.10), encoded by HMPREF9947_RS05055.
- H2O + 5,10-Methenyltetrahydrofolate ⇌ 10-Formyltetrahydrofolate + H+ in the cytoplasm. Methenyltetrahydrofolate Cyclohydrolase (EC 3.5.4.9), encoded by HMPREF9947_RS00695 or (HMPREF9947_RS05040 and HMPREF9947_RS05040).
- 2-Amino-4-hydroxy-6-hydroxymethyl-7,8-dihydropteridine diphosphate + 4-Aminobenzoate → Dihydropteroate + Diphosphate in the cytoplasm. dihydropteroate synthase (EC 2.5.1.15), encoded by HMPREF9947_RS10215.
- Dihydroneopterin → 2-Amino-4-hydroxy-6-hydroxymethyl-7,8-dihydropteridine + glycolaldehyde in the cytoplasm. dihydroneopterin aldolase (EC 4.1.2.25), encoded by HMPREF9947_RS10210.
- 2-Amino-4-hydroxy-6-hydroxymethyl-7,8-dihydropteridine + ATP → 2-Amino-4-hydroxy-6-hydroxymethyl-7,8-dihydropteridine diphosphate + AMP + H+ in the cytoplasm. 2-amino-4-hydroxy-6-hydroxymethyldihydropteridine diphosphokinase (EC 2.7.6.3), encoded by HMPREF9947_RS10205.
- 5-formyltetrahydrofolate(2-) + ATP → ADP + 5,10-Methenyltetrahydrofolate + phosphate in the cytoplasm. 5-Formethyltetrahydrofolate Cyclo-Ligase (EC 6.3.3.2), encoded by HMPREF9947_RS07515.
- 5,10-Methylenetetrahydrofolate + NADP+ ⇌ 5,10-Methenyltetrahydrofolate + NADPH in the cytoplasm. Methylenetetrahydrofolate Dehydrogenase (NADP) (EC 1.5.1.5), encoded by HMPREF9947_RS05040 and HMPREF9947_RS05040.
- 5-Methyltetrahydrofolate + NADP+ ⇌ 2 H+ + 5,10-Methylenetetrahydrofolate + NADPH in the cytoplasm. methylenetetrahydrofolate reductase NADPH2 (EC 1.5.1.20), encoded by HMPREF9947_RS04535.
- GTP + H2O → Formamidopyrimidine nucleoside triphosphate in the cytoplasm. GTP 7, 8-8, 9-Dihydrolase (EC 3.5.4.16), encoded by HMPREF9947_RS10245.
- Formamidopyrimidine nucleoside triphosphate + H2O → 2,5-Diaminopyrimidine nucleoside triphosphate + Formate + H+ in the cytoplasm. Formamidopyrimidine Nucleoside Triphosphate 7, 8-8, 9-Dihydrolase (EC 3.5.4.16), encoded by HMPREF9947_RS10245.
- 2,5-Diaminopyrimidine nucleoside triphosphate → 2,5-Diamino-6-(5-triphosphoryl-3,4-trihydroxy-2-oxopentyl)- amino-4-oxopyrimidine in the cytoplasm. GTP 7, 8-8, 9-Dihydrolase (EC 3.5.4.16), encoded by HMPREF9947_RS10245.
- 7,8-dihydroneopterin 3-triphosphate(4-) + H2O → 2,5-Diamino-6-(5-triphosphoryl-3,4-trihydroxy-2-oxopentyl)- amino-4-oxopyrimidine in the cytoplasm. 2-Amino-4-Hydroxy-6- (Erythro-1, 2, 3-Trihydroxypropyl) Dihydropteridine Triphosphate 7, 8-8, 9-Dihydrolase (EC 3.5.4.16), encoded by HMPREF9947_RS10245.